One subsystem of EMBL GEMs Campylobacter lari RM2100 RM2100 ATCC BAA 1060D, a genome-scale metabolic model of Campylobacter lari RM2100 RM2100 ATCC BAA 1060D: 8 reactions and 4 genes.
The model file names no subsystems; reactions are grouped by the subsystem or pathway that their identifiers have in BiGG, VMH, KEGG or MetaCyc, so a group may be only a fragment of its pathway.

- S-Adenosyl-L-homocysteine + H2O -> Adenine + S-Ribosyl-L-homocysteine in the cytosol. S-adenosylhomocysteine nucleosidase (EC 3.2.2.9), encoded by WP_012660952.1.
- L-Cystathionine + H2O -> L-Homocysteine + Ammonium + Pyruvate in the cytosol. Cystathionine b-lyase (EC 4.4.1.8), encoded by WP_012661026.1.
- L-Homocysteine + L-Serine -> L-Cystathionine + H2O in the cytosol. Cystathionine beta synthase (EC 4.2.1.22), no gene assigned.
- ATP + H2O + L-Methionine -> S-Adenosyl-L-methionine + Phosphate + Diphosphate in the cytosol. Methionine adenosyltransferase (EC 2.5.1.6), encoded by WP_012661756.1.
- Hydrogen peroxide + L-Methionine -> H2O + L-Methionine Sulfoxide in the cytosol. Methionine oxidation (spontaneous), spontaneous (no gene).
- L-Methionine Sulfoxide + Reduced thioredoxin -> H2O + L-Methionine + Oxidized thioredoxin in the cytosol. L-methionine-S-oxide reductase (EC 1.8.4.14), encoded by WP_012661496.1.
- Hydrogen peroxide + L-Methionine -> H2O + L-methionine-R-sulfoxide in the cytosol. Methionine oxidation 2 (spontaneous), spontaneous (no gene).
- L-methionine-R-sulfoxide + Reduced thioredoxin -> H2O + L-Methionine + Oxidized thioredoxin in the cytosol. L-methionine-R-sulfoxide reductase (EC 1.8.4.14), encoded by WP_012661496.1.

Genes: WP_012660952.1, WP_012661026.1, WP_012661756.1, WP_012661496.1

Subsystem: Methionine Metabolism